Hyaluronan metabolism in Bacteroides caccae CL03T12C61
Subsystem of AGORA2 Bacteroides caccae CL03T12C61, a genome-scale metabolic model of Bacteroides caccae CL03T12C61, version 2.01. It holds 3 reactions.

reaction | equation | compartment | EC | gene rule | PMID
GLCAASE8epp: beta-glucuronidase, hyaluronan degradation, periplasmatic | H2O + hyaluronan → D-glucuronate + hyaluronan degradation product 1 | periplasm | - | - | -
NACHEX27epp: beta-N-acetylhexosaminidase, hyaluronan degradation, periplasmatic | H2O + hyaluronan degradation product 1 → N-acetyl-D-glucosamine + hyaluronan biosynthesis, precursor 1 | periplasm | - | - | -
GLCAASE9epp: beta-glucuronidase, hyaluronan degradation, periplasmatic | 2 H2O + hyaluronan biosynthesis, precursor 1 → N-acetyl-D-glucosamine + D-glucuronate | periplasm | - | - | -